Cardiolipin Biosynthesis CL(16:0/18:2(9Z,12Z)/18:1(9Z)/18:0) (SMP0280898)

Organism: Mus musculus
Category: Metabolite Pathway / Metabolic

Description:
Cardiolipin (CL) is an important component of the inner mitochondrial membrane where it constitutes about 20% of the total lipid composition. It is essential for the optimal function of numerous enzymes that are involved in mitochondrial energy metabolism (Wikipedia). Cardiolipin biosynthesis occurs mainly in the mitochondria, but there also exists an alternative synthesis route for CDP-diacylglycerol that takes place in the endoplasmic reticulum. This second route may supplement this pathway. All membrane-localized enzymes are coloured dark green in the image. First, dihydroxyacetone phosphate (or glycerone phosphate) from glycolysis is used by the cytosolic enzyme glycerol-3-phosphate dehydrogenase [NAD(+)] to synthesize sn-glycerol 3-phosphate. Second, the mitochondrial outer membrane enzyme glycerol-3-phosphate acyltransferase esterifies an acyl-group to the sn-1 position of sn-glycerol 3-phosphate to form 1-acyl-sn-glycerol 3-phosphate (lysophosphatidic acid or LPA). Third, the enzyme 1-acyl-sn-glycerol-3-phosphate acyltransferase converts LPA into phosphatidic acid (PA or 1,2-diacyl-sn-glycerol 3-phosphate) by esterifying an acyl-group to the sn-2 position of the glycerol backbone. PA is then transferred to the inner mitochondrial membrane to continue cardiolipin synthesis. Fourth, magnesium-dependent phosphatidate cytidylyltransferase catalyzes the conversion of PA into CDP-diacylglycerol. Fifth, CDP-diacylglycerol--glycerol-3-phosphate 3-phosphatidyltransferase synthesizes phosphatidylglycerophosphate (PGP). Sixth, phosphatidylglycerophosphatase and protein-tyrosine phosphatase dephosphorylates PGP to form phosphatidylglycerol (PG). Last, cardiolipin synthase catalyzes the synthesis of cardiolipin by transferring a phosphatidyl group from a second CDP-diacylglycerol to PG. It requires a divalent metal cation cofactor.

References:
PMID 3027100, PMID 3755721, PMID 3015943, PMID 1721057, PMID 16682971, PMID 16141072